One subsystem of AGORA2 Photobacterium sp SKA34, a genome-scale metabolic model of Photobacterium sp SKA34, version 2.01: 4 reactions and 3 genes.
Reactions are grouped by the subsystem they have in other AGORA2 strains.

reaction | equation | compartment | EC | gene rule | PMID
GTP Cyclohydrolase I | GTP + H2O -> 7,8-dihydroneopterin 3-triphosphate(4-) + Formate + H+ | cytoplasm | 3.5.4.16 | Photobacterium_sp_SKA34__.RAST.CDS.2424 | -
Tetrahydrobiopterin-4A-Carbinolamine Dehydratase | 4a-hydroxytetrahydrobiopterin -> 6,7-dihydrobiopterin + H2O | cytoplasm | - | Photobacterium_sp_SKA34__.RAST.CDS.4210 | -
6, 7-Dihydropteridine Reductase | 6,7-dihydrobiopterin + H+ + NADH -> NAD+ + 5,6,7,8-tetrahydrobiopterin | cytoplasm | 1.5.1.34 | Photobacterium_sp_SKA34__.RAST.CDS.2578 | -
NADPH:6, 7-Dihydropteridine Oxidoreductase Ec:1.5.1.34 | 6,7-dihydrobiopterin + H+ + NADPH -> NADP+ + 5,6,7,8-tetrahydrobiopterin | cytoplasm | - | Photobacterium_sp_SKA34__.RAST.CDS.2578 | -

Genes: Photobacterium_sp_SKA34__.RAST.CDS.2578, Photobacterium_sp_SKA34__.RAST.CDS.2424, Photobacterium_sp_SKA34__.RAST.CDS.4210

Subsystem: Tetrahydrobiopterin metabolism